Tryptophan metabolism in Clostridium hathewayi DSM 13479
Subsystem of AGORA2 Clostridium hathewayi DSM 13479, a genome-scale metabolic model of Clostridium hathewayi DSM 13479, version 2.01. It holds 9 reactions and 9 genes.

- 2 Acetyl-CoA ⇌ Acetoacetyl-CoA + Coenzyme A in the cytosol. Acetyl Coenzyme A C-Acetyltransferase (EC 2.3.1.9), encoded by g.26553.CDS.2636 or g.26553.CDS.2636.
- chorismate + L-glutamine → anthranilate + L-glutamate + proton + Pyruvate in the cytosol. anthranilate synthase (EC 4.1.3.27), encoded by g.26553.CDS.5558 and g.26553.CDS.5153.
- anthranilate + 5-Phospho-alpha-D-ribose 1-diphosphate → Diphosphate + N-(5-Phospho-D-ribosyl)anthranilate in the cytosol. anthranilate phosphoribosyltransferase (EC 2.4.2.18), encoded by g.26553.CDS.5404.
- N-(5-Phospho-D-ribosyl)anthranilate ⇌ 1-(2-Carboxyphenylamino)-1-deoxy-D-ribulose 5-phosphate in the cytosol. phosphoribosylanthranilate isomerase (EC 5.3.1.24), encoded by g.26553.CDS.5664.
- 1-(2-Carboxyphenylamino)-1-deoxy-D-ribulose 5-phosphate + proton → C-(3-Indolyl)-glycerol 3-phosphate + Carbon dioxide + Water in the cytosol. indole-3-glycerol-phosphate synthase (EC 4.1.1.48), encoded by g.26553.CDS.5801.
- C-(3-Indolyl)-glycerol 3-phosphate + L-serine → Glyceraldehyde 3-phosphate + Water + L-tryptophan in the cytosol. tryptophan synthase (indoleglycerol phosphate) (EC 4.2.1.20), encoded by (g.26553.CDS.5477 or g.26553.CDS.4361) and g.26553.CDS.6007.
- C-(3-Indolyl)-glycerol 3-phosphate → Glyceraldehyde 3-phosphate + Indole in the cytosol. tryptophan synthase (indoleglycerol phosphate) (EC 4.1.2.8, 4.2.1.20), encoded by (g.26553.CDS.4361 or g.26553.CDS.5477) and g.26553.CDS.6007.
- Indole + L-serine → Water + L-tryptophan in the cytosol. tryptophan synthase (indole) (EC 4.2.1.122, 4.2.1.20), encoded by (g.26553.CDS.5477 or g.26553.CDS.4361) and g.26553.CDS.6007.
- chorismate + Ammonium → anthranilate + Water + proton + Pyruvate in the cytosol. anthranilate synthase 2 (EC 4.1.3.27), encoded by g.26553.CDS.5153 and g.26553.CDS.5558.